Path2Models BMID000000142225: Methane metabolism
Organism: Listeria monocytogenes serotype 4b str. LL195
21 reactions and 39 genes.
The model assigns no subsystems; reactions are grouped by the KEGG pathway of their KEGG reaction, so a group may be only a fragment of its pathway. Arrows are two-way because the pipeline did not curate directions.

reaction | equation | compartment | EC | gene rule | PMID
MNXR2184_i: D-fructose-1,6-bisphosphate D-glyceraldehyde-3-phosphate-lyase (glycerone-phosphate-forming) | D-fructofuranose 1,6-bisphosphate(4-) <-> D-glyceraldehyde 3-phosphate + glycerone phosphate | intracellular | 4.1.2.13 | BN389_03830 or BN389_21660 or BN389_21670 or BN389_25170 | -
MNXR1537_i: ATP:glycerone phosphotransferase | H(+) + ADP + glycerone phosphate <-> ATP + glycerone | intracellular | 2.7.1.29 | BN389_03700 or BN389_03710 or BN389_26630 or BN389_26640 | -
MNXR39694_i: ATP:D-fructose-6-phosphate 1-phosphotransferase | H(+) + D-fructofuranose 1,6-bisphosphate(4-) + ADP <-> ATP + beta-D-fructofuranose 6-phosphate(2-) | intracellular | 2.7.1.11 | BN389_15960 or BN389_08580 | -
MNXR39683_i: D-Fructose-1,6-bisphosphate 1-phosphohydrolase | H2O + D-fructofuranose 1,6-bisphosphate(4-) <-> beta-D-fructofuranose 6-phosphate(2-) + phosphate | intracellular | 3.1.3.11 | BN389_08580 or BN389_15960 | -
MNXR32268_i: 3-Phosphoserine:2-oxoglutarate aminotransferase | 2-oxoglutarate + O-phospho-L-serine <-> 3-phospho-hydroxypyruvate + L-glutamate | intracellular | 2.6.1.52 | BN389_28070 | -
MNXR4184_i: 3-Phospho-D-glycerate:NAD+ 2-oxidoreductase | H(+) + NADH(2-) + 3-phospho-hydroxypyruvate <-> 3-phospho-D-glycerate + NAD(+) | intracellular | 1.1.1.95 | BN389_28060 | -
MNXR4195_i: 2-Phospho-D-glycerate 2,3-phosphomutase | 3-phospho-D-glycerate <-> 2-phospho-D-glycerate | intracellular | 5.4.2.1, 5.4.2.4 | BN389_02900 or BN389_05550 or BN389_05930 or BN389_05940 or BN389_09380 or BN389_12660 or BN389_22380 or BN389_24190 | -
MNXR1898_i: 2-phospho-D-glycerate hydro-lyase (phosphoenolpyruvate-forming) | H2O + phosphoenolpyruvate <-> 2-phospho-D-glycerate | intracellular | 4.2.1.11 | BN389_24180 | -
MNXR2200_i: Formate:NAD+ oxidoreductase | formate + NAD(+) <-> NADH(2-) + CO(2) | intracellular | 1.2.1.2 | BN389_25460 | -
MNXR56605_i: pyruvate:ferredoxin 2-oxidoreductase (CoA-acetylating) | H(+) + CO(2) + reduced ferredoxin + acetyl-CoA(4-) <-> CoA + oxidized ferredoxin + pyruvate | intracellular | 1.2.7.-, 1.2.7.1 | BN389_10830 or BN389_10840 or BN389_10850 or BN389_10870 or BN389_13950 or BN389_14320 or BN389_19420 or BN389_08570 | -
MNXR4414_i: ATP:pyruvate,water phosphotransferase | H2O + pyruvate + ATP <-> 2 H(+) + AMP + phosphoenolpyruvate + phosphate | intracellular | 2.7.9.2 | BN389_04380 or BN389_15950 | -
MNXR6148_i: formate:NADP+ oxidoreductase | formate + NADP(+) <-> CO(2) + NADPH | intracellular | 1.2.1.2, 1.2.1.43 | BN389_25460 | -
MNXR640_i: methanol:NAD+ oxidoreductase | H(+) + NADH(2-) + formaldehyde <-> methanol + NAD(+) | intracellular | 1.1.1.244 | BN389_27650 | -
MNXR10335_i: Methanol:oxygen oxidereductase | hydrogen peroxide + formaldehyde <-> methanol + dioxygen | intracellular | 1.1.3.13 | BN389_27650 | -
MNXR14745_i: methanol:ferricytochrome-c oxidoreductase | 2 H(+) + 2 ferrocytochrome c + formaldehyde <-> methanol + 2 ferricytochrome c | intracellular | 1.1.2.7 | BN389_27650 | -
MNXR4502_i: acetyl-CoA:phosphate acetyltransferase | CoA + acetyl phosphate(2-) <-> acetyl-CoA(4-) + phosphate | intracellular | 2.3.1.8 | BN389_21330 | -
MNXR453_i: Acetate:CoA ligase (AMP-forming) | diphosphate(3-) + AMP + acetyl-CoA(4-) <-> CoA + acetate + ATP | intracellular | 6.2.1.1 | BN389_26890 | -
MNXR390_i: ATP:acetate phosphotransferase | acetyl phosphate(2-) + ADP <-> acetate + ATP | intracellular | 2.7.2.1, 2.7.2.15 | BN389_11870 or BN389_16060 | -
MNXR2619_i: 5,10-Methylenetetrahydrofolate:glycine hydroxymethyltransferase | (6R)-5,10-methylenetetrahydrofolate + H2O + glycine <-> L-serine + (6S)-5,6,7,8-tetrahydrofolate | intracellular | 2.1.2.1 | BN389_25010 or BN389_13720 | -
MNXR18595_i: 5,10-methylenetetrahydromethanopterin:glycine hydroxymethyltransferase | H2O + glycine + 5,10-methylenetetrahydromethanopterin(3-) <-> L-serine + 5,6,7,8-tetrahydromethanopterin(3-) | intracellular | 2.1.2.-, 2.1.2.1 | BN389_25010 | -
MNXR5465_i: L-Serine:glyoxylate aminotransferase | L-serine + glyoxylate <-> glycine + 3-hydroxypyruvate | intracellular | 2.6.1.45 | BN389_25010 | -

Genes: BN389_03830, BN389_21660, BN389_21670, BN389_25170, BN389_24180, BN389_02900, BN389_05550, BN389_05930, BN389_05940, BN389_09380, BN389_12660, BN389_22380, BN389_24190, BN389_15960, BN389_08580, BN389_26890, BN389_28060, BN389_28070, BN389_25010, BN389_13720, BN389_21330, BN389_11870, BN389_16060, BN389_03700, BN389_03710, BN389_26630, BN389_26640, BN389_04380, BN389_15950, BN389_25460, BN389_27650, BN389_10830, BN389_10840, BN389_10850, BN389_10870, BN389_13950, BN389_14320, BN389_19420, BN389_08570